filtered-Reactions.tbl (DriesClose/Validation-PaRMMoSaHN): NAD de novo biosynthesis IV (anaerobic)
Organism: an organism or community that the file does not name
4 reactions and 4 genes.

reaction | equation | compartment | EC | gene rule | PMID
deamido-NAD+:ammonia ligase (AMP-forming) | NH3 + ATP + Deamido-NAD -> PPi + 2 H+ + NAD + AMP | cytosol | 6.3.5.1 | EGBHEG_18740 | -
Deamido-NAD+:L-glutamine amido-ligase (AMP-forming) | H2O + ATP + L-Glutamine + Deamido-NAD -> PPi + 2 H+ + NAD + L-Glutamate + AMP | cytosol | 6.3.5.1 | EGBHEG_18740 | -
glycerone phosphate:iminosuccinate alkyltransferase (cyclizing) | Iminoaspartate + Glycerone-phosphate -> 2 H2O + Phosphate + Quinolinate | cytosol | 2.5.1.72 | EGBHEG_17085 | -
Nicotinate-nucleotide:pyrophosphate phosphoribosyltransferase (carboxylating) | H+ + PRPP + Quinolinate -> PPi + CO2 + Nicotinate ribonucleotide | cytosol | 2.4.2.19 | EGBHEG_17090 or EGBHEG_17095 | -